One subsystem of allOutput (diCenzo-GC/S_meliloti_pSymA_swapping), a genome-scale metabolic model of an organism or community that the file does not name: 16 reactions and 23 genes.
The model file names no subsystems; reactions are grouped by the subsystem or pathway that their identifiers have in BiGG, VMH, KEGG or MetaCyc, so a group may be only a fragment of its pathway.

- ATP + L-Ribulose <=> ADP + L-ribulose-5-phosphate in the cytosol. ATP:L-ribulose 5-phosphotransferase (EC 2.7.1.16), encoded by Annotated_BL225C.CDS.12257.
- NAD + D-Lyxitol <=> NADH + H+ + D-Lyxulose in the cytosol. D-arabinitol:NAD 4-oxidoreductase (EC 1.1.1.11), encoded by Annotated_BL225C.CDS.9398.
- Xylose <=> D-Lyxulose in the cytosol. D-Xylose ketol-isomerase (EC 5.3.1.5), encoded by Annotated_BL225C.CDS.9856.
- ATP + D-Lyxulose <=> ADP + D-Xylulose5-phosphate in the cytosol. ATP:D-xylulose 5-phosphotransferase (EC 2.7.1.17), encoded by Annotated_BL225C.CDS.9857 or Annotated_BL225C.CDS.9521.
- NAD + Xylitol <=> NADH + H+ + D-Lyxulose in the cytosol. Xylitol:NAD+ 2-oxidoreductase (D-xylulose-forming) (EC 1.1.1.9), encoded by Annotated_BL225C.CDS.9485.
- NADP + H2O + 2,5-Dioxopentanoate => NADPH + 2 H+ + 2-Oxoglutarate in the cytosol. 2,5-dioxopentanoate:NADP+ 5-oxidoreductase (EC 1.2.1.26, 1.2.1.3), encoded by Annotated_BL225C.CDS.13119 or Annotated_BL225C.CDS.12216.
- UTP + Glucose-1-phosphate <=> PPi + UDP-glucose in the cytosol. UTP:alpha-D-glucose-1-phosphate uridylyltransferase (EC 2.7.7.9), encoded by Annotated_BL225C.CDS.9771 or Annotated_BL225C.CDS.12315.
- 2 NAD + H2O + UDP-glucose <=> 2 NADH + 3 H+ + UDPglucuronate in the cytosol. UDPglucose:NAD+ oxidoreductase (EC 1.1.1.22), encoded by Annotated_BL225C.CDS.12748 or Annotated_BL225C.CDS.12630 or Annotated_BL225C.CDS.7847.
- Glucuronate <=> D-Fructuronate in the cytosol. D-Glucuronate ketol-isomerase (EC 5.3.1.12), encoded by Annotated_BL225C.CDS.12465.
- NAD + D-Mannonate <=> NADH + H+ + D-Fructuronate in the cytosol. D-Mannonate:NAD+ 5-oxidoreductase (EC 1.1.1.57), encoded by Annotated_BL225C.CDS.13493.
- ATP + D-Ribulose <=> ADP + D-Ribulose5-phosphate in the cytosol. ATP:D-ribulose 5-phosphotransferase (EC 2.7.1.16, 2.7.1.47), encoded by Annotated_BL225C.CDS.9395 or Annotated_BL225C.CDS.12257 or Annotated_BL225C.CDS.9186.
- D-Altronate => H2O + 2-keto-3-deoxygluconate in the cytosol. D-Altronate hydro-lyase (EC 4.2.1.7), encoded by Annotated_BL225C.CDS.10259.
- ATP + L-Lyxulose <=> ADP + L-Xylulose 1-phosphate in the cytosol. ATP:L-rhamnulose 1-phosphotransferase (EC 2.7.1.5), encoded by Annotated_BL225C.CDS.12909.
- D-Galacturonate <=> D-Tagaturonate in the cytosol. D-Galacturonate ketol-isomerase (EC 5.3.1.12), encoded by Annotated_BL225C.CDS.12465.
- D-Xylonate => H2O + 2-Dehydro-3-deoxy-D-xylonate in the cytosol. D-Xylonate hydro-lyase (EC 4.2.1.82), encoded by Annotated_BL225C.CDS.11065.
- D-Mannonate => H2O + 2-keto-3-deoxygluconate in the cytosol. D-mannonate hydro-lyase (EC 4.2.1.8), encoded by Annotated_BL225C.CDS.12945 or (Annotated_BL225C.CDS.11420 or Annotated_BL225C.CDS.10806).

Subsystem: Pentose and glucuronate interconversions